One subsystem of ModelinRefCondition_glyald (SystemsBioinformatics/cbmpy), a genome-scale metabolic model of an organism or community that the file does not name: 19 reactions.
The model file names no subsystems; reactions are grouped by the subsystem or pathway that their identifiers have in BiGG, VMH, KEGG or MetaCyc, so a group may be only a fragment of its pathway.

1. precorrin-6A reductase, EC 1.3.1.54
   H+ + NADPH + Precorrin 6A -> NADP+ + Precorrin 6B  (cytosol)

2. precorrin-6Y C5,15-methyltransferase (decarboxylating), EC 2.1.1.132
   2 S-Adenosyl-L-methionine + Precorrin 6B -> 2 H+ + CO2 + 2 S-Adenosyl-L-homocysteine + Precorrin 8  (cytosol)

3. Hydrogenobyrinate  <=> Hydrogenobyrinate a,c diamide
   2 ATP + H2O + 2 L-Glutamine + Reduced ferredoxin + Hydrogenobyrinate -> 2 ADP + H+ + Diphosphate + 2 L-Glutamate + Oxidized ferredoxin + Hydrogenobyrinate a,c diamide  (cytosol)

4. chlorophyll a synthase, EC 2.5.1.62
   H+ + Chlorophyllide a + Phytyl diphosphate -> Diphosphate + Chlorophyll a  (cytosol)

5. precorrin-2 C20-methyltransferase, EC 2.1.1.130
   S-Adenosyl-L-methionine + dihydrosirohydrochlorin -> H+ + S-Adenosyl-L-homocysteine + Precorrin 3 A  (cytosol)

6. Precorrin 3A + Oxygen <=> Precorrin 3B
   H+ + 0.5 O2 + Precorrin 3 A -> Precorrin 3B  (cytosol)

7. precorrin-3B C17-methyltransferase, EC 2.1.1.131
   S-Adenosyl-L-methionine + Precorrin 3B -> 3 H+ + S-Adenosyl-L-homocysteine + Precorrin 4  (cytosol)

8. precorrin-4 C11-methyltransferase, EC 2.1.1.133
   S-Adenosyl-L-methionine + Precorrin 4 -> H+ + S-Adenosyl-L-homocysteine + Precorrin 5  (cytosol)

9. cob(I)yrinic acid a,c-diamide adenosyltransferase, EC 2.5.1.17
   ATP + H+ + Cob(I)yrinate a,c diamide -> Adenosyl cobyrinate diamide + Inorganic triphosphate  (cytosol)

10. uroporphyrinogen decarboxylase (uroporphyrinogen I), EC 4.1.1.37
   4 H+ + Uroporphyrinogen I -> 4 CO2 + Coproporphyrinogen I  (cytosol)

11. Mg-protoporphyrin IX magnesium-lyase, EC 6.6.1.1
   ATP + H2O + Protoporphyrin + magnesium <-> ADP + 3 H+ + Phosphate + Magnesium protoporphyrin  (cytosol)

12. S-adenosyl-L-methionine_magnesium-protoporphyrin-IX O-methyltransferase, EC 2.1.1.11
   S-Adenosyl-L-methionine + Magnesium protoporphyrin -> S-Adenosyl-L-homocysteine + Magnesium protoporphyrin monomethyl ester  (cytosol)

13. magnesium-protoporphyrin-IX 13-monomethyl ester,NADPH_h2o oxidoreductase (hydroxylating)
   H2O + NADP+ + Magnesium protoporphyrin monomethyl ester -> H+ + NADPH + 13(1)-Hydroxy-magnesium-protoporphyrin IX 13-monomethyl ester  (cytosol)

14. magnesium-protoporphyrin-IX 13-monomethyl ester,NADPH_oxygen oxidoreductase (hydroxylating), EC 1.14.13.81
   H+ + O2 + NADPH + 13(1)-Hydroxy-magnesium-protoporphyrin IX 13-monomethyl ester -> 2 H2O + NADP+ + 13(1)-Oxo-magnesium-protoporphyrin IX 13-monomethyl ester  (cytosol)

15. magnesium-protoporphyrin-IX 13-monomethyl ester NADPH_oxygen oxidoreductase (hydroxylating), EC 1.14.13.81
   H+ + O2 + NADPH + 13(1)-Oxo-magnesium-protoporphyrin IX 13-monomethyl ester -> 2 H2O + NADP+ + Divinylprotochlorophyllide  (cytosol)

16. divinyl protochlorophyllide a 8-vinyl-reductase, EC 1.3.1.75
   H+ + NADPH + Divinylprotochlorophyllide -> NADP+ + Protochlorophyllide  (cytosol)

17. magnesium-protoporphyrin-IX 13-monomethyl ester,NADPH
   NADP+ + 13(1)-Oxo-magnesium-protoporphyrin IX 13-monomethyl ester -> H+ + NADPH + Divinylprotochlorophyllide  (cytosol)

18. magnesium-protoporphyrin-IX 13-monomethyl ester,NADPH
   NADP+ + 13(1)-Hydroxy-magnesium-protoporphyrin IX 13-monomethyl ester -> H+ + NADPH + 13(1)-Oxo-magnesium-protoporphyrin IX 13-monomethyl ester  (cytosol)

19. magnesium-protoporphyrin-IX 13-monomethyl ester,NADPH_oxygen oxidoreductase (hydroxylating), EC 1.14.13.81
   H+ + O2 + NADPH + Magnesium protoporphyrin monomethyl ester -> H2O + NADP+ + 13(1)-Hydroxy-magnesium-protoporphyrin IX 13-monomethyl ester  (cytosol)

Subsystem: Porphyrin and chlorophyll metabolism